272563.120 (emmamglass/PATHGENN): Purine metabolism
Organism: Clostridioides difficile 630
79 reactions and 113 genes.
The model file names no subsystems; reactions are grouped by the subsystem or pathway that their identifiers have in BiGG, VMH, KEGG or MetaCyc, so a group may be only a fragment of its pathway.
Identifiers like azz:DEW08_13305 are KEGG genes, often of other species, which seem to stand in for this genome's matching genes.

1. Sulfate Adenylyltransferase (rxn33490_c), EC 2.7.7.4
   APS + PPi => Sulfate + ATP  (cytosol)
   Genes: azz:DEW08_13305 or dvn:HQ394_03370 or age:AA314_06455 or ebi:EbC_35320 or siw:GH266_22410 or cace:CACET_c13400

2. Adenylylsulfate Kinase (rxn27688_c), EC 2.7.1.25
   ATP + APS <=> 3-phosphoadenylylsulfate + ADP + H+  (cytosol)
   Genes: azz:DEW08_13305 or dvn:HQ394_03370 or age:AA314_06455 or siw:GH266_22410 or cace:CACET_c13400

3. 2'-Deoxyinosine-5'-triphosphate pyrophosphohydrolase (rxn02518_c), EC 3.6.1.-, 3.6.1.19
   dITP + H2O => dIMP + PPi + 2 H+  (cytosol)
   Genes: fat:DVK85_12320 or ntr:B0W44_04475 or cst:CLOST_0588

4. GTP diphosphohydrolase (diphosphate-forming) (rxn33568_c), EC 3.6.1.19, 3.6.1.8
   H2O + GTP => GMP + PPi + 2 H+  (cytosol)
   Genes: fat:DVK85_12320 or ntr:B0W44_04475 or cst:CLOST_0588

5. 5'-AMP nucleotidase (rxn30908_c), EC 3.1.3.5
   H2O + GMP <=> Phosphate + Guanosine  (cytosol)
   Genes: cck:Ccar_23420 or cdf:CD630_25370 or caqu:CAQU_08040 or tco:Theco_1499

6. Guanosine ribohydrolase (rxn15229_c), EC 3.2.2.1
   H2O + Guanosine <=> Guanine + beta-D-Ribofuranose  (cytosol)
   Genes: cdf:CD630_16820

7. Deoxyguanosine:orthophosphate ribosyltransferase (rxn01446_c), EC 2.4.2.1, 2.4.2.4
   Guanine + deoxyribose-1-phosphate => Deoxyguanosine + Phosphate  (cytosol)
   Genes: ols:Olsu_1422 or cdf:CD630_12240

8. Purine Nucleoside Phosphorylase (rxn30189_c), EC 2.4.2.1, 2.4.2.15
   Guanine + Ribose 1-phosphate => Guanosine + Phosphate  (cytosol)
   Genes: ols:Olsu_1422 or cdf:CD630_12240 or cdf:CD630_16600

9. Diphosphate 5-Phospho-Alpha-D-Ribosyltransferase (rxn32386_c), EC 2.4.2.22, 2.4.2.7, 2.4.2.8
   PRPP + Guanine => PPi + H+ + GMP  (cytosol)
   Genes: cdf:CD630_26910 or cdf:CD630_27450 or cdf:CD630_23300 or esg:EsVE80_15250 or syf:Synpcc7942_2454 or cdf:CD630_32310

10. Guanylate Kinase (rxn32176_c), EC 2.7.4.8
   ATP + H+ + GMP <=> ADP + GDP  (cytosol)
   Genes: cdf:CD630_25880

11. Guanine Deaminase (rxn33256_c), EC 3.5.4.3
   H2O + H+ + Guanine => NH3 + XAN  (cytosol)
   Genes: cdf:CD630_16630

12. Xanthosine:Orthophosphate Ribosyltransferase (rxn33382_c), EC 2.4.2.-, 2.4.2.1
   XAN + Ribose 1-phosphate => Xanthosine + Phosphate  (cytosol)
   Genes: ols:Olsu_1422 or cdf:CD630_12240 or cdf:CD630_16600

13. RXN0-363 (rxn32246_c), EC 3.2.2.1, 3.2.2.8
   H2O + Xanthosine <=> D-Ribose + XAN  (cytosol)
   Genes: cdf:CD630_16820

14. Xmp:Pyrophosphate Phosphoribosyltransferase (rxn33365_c), EC 2.4.2.22, 2.4.2.8
   PRPP + XAN => PPi + H+ + XMP  (cytosol)
   Genes: cdf:CD630_26910 or cdf:CD630_23300 or esg:EsVE80_15250 or cdf:CD630_32310

15. Xanthosine 5'-Phosphate Phosphohydrolase (rxn33762_c), EC 3.1.3.5
   H2O + XMP => Phosphate + Xanthosine  (cytosol)
   Genes: cck:Ccar_23420 or cdf:CD630_25370 or caqu:CAQU_08040 or tco:Theco_1499

16. IMP dehydrogenase (rxn27944_c), EC 1.1.1.205
   H2O + NAD + IMP <=> NADH + H+ + XMP  (cytosol)
   Genes: cdf:CD630_23350 or mfs:MFS40622_0148 or mka:MK1600 or nir:NSED_00660 or mru:mru_1208

17. Gmp Synthetase (rxn27919_c), EC 6.3.4.1, 6.3.5.2
   ATP + NH3 + XMP => PPi + AMP + 3 H+ + GMP  (cytosol)
   Genes: cdf:CD630_01980

18. GMP synthase (rxn38134_c), EC 6.3.5.2
   H2O + ATP + L-Glutamine + XMP => PPi + AMP + L-Glutamate + 3 H+ + GMP  (cytosol)
   Genes: cdf:CD630_01980

19. Xanthine Dehydrogenase (rxn31779_c), EC 1.1.1.204, 1.17.1.4
   H2O + NAD + XAN <=> Urate + NADH + H+  (cytosol)
   Genes: rob:CK5_30690 or fpla:A4U99_00270 or mta:Moth_1999 or ssm:Spirs_2729 or azl:AZL_c04690

20. Urate,Nadh:Oxygen Oxidoreductase (5-Hydroxyisourate Forming) (rxn16356_c), EC 1.14.13.113
   NADH + O2 + H+ + Urate => 5-Hydroxyisourate + H2O + NAD  (cytosol)
   Genes: kgy:EHF36_08190

21. Hypoxanthine:Nad+ Oxidoreductase (rxn32917_c), EC 1.17.1.4
   H2O + NAD + HYXN <=> NADH + H+ + XAN  (cytosol)
   Genes: rob:CK5_30690 or fpla:A4U99_00270 or mta:Moth_1999 or ssm:Spirs_2729 or azl:AZL_c04690

22. Inosinase (rxn37600_c), EC 3.2.2.1, 3.2.2.2
   H2O + Inosine <=> HYXN + beta-D-Ribofuranose  (cytosol)
   Genes: cdf:CD630_16820

23. Inosine:Phosphate Alpha-D-Ribosyltransferase (rxn01358_c), EC 2.4.2.1, 2.4.2.15
   HYXN + Ribose 1-phosphate => Inosine + Phosphate  (cytosol)
   Genes: ols:Olsu_1422 or cdf:CD630_12240 or cdf:CD630_16600

24. 5'-AMP nucleotidase (rxn30907_c), EC 3.1.3.5, 3.1.3.99
   H2O + IMP <=> Phosphate + Inosine  (cytosol)
   Genes: cck:Ccar_23420 or cdf:CD630_25370 or caqu:CAQU_08040 or tco:Theco_1499

25. Adenosine Deaminase (rxn31942_c), EC 3.5.4.4
   H2O + H+ + Adenosine <=> NH3 + Inosine  (cytosol)
   Genes: cdf:CD630_17470

26. Deoxyinosine:orthophosphate ribosyltransferase (rxn01985_c), EC 2.4.2.1, 2.4.2.4
   HYXN + deoxyribose-1-phosphate => Deoxyinosine + Phosphate  (cytosol)
   Genes: ols:Olsu_1422 or cdf:CD630_12240

27. Deoxyadenosine Aminohydrolase (rxn32204_c), EC 3.5.4.4
   H2O + H+ + Deoxyadenosine <=> NH3 + Deoxyinosine  (cytosol)
   Genes: cdf:CD630_17470

28. Hypoxanthine Phosphoribosyltransferase (rxn32969_c), EC 2.4.2.8
   PRPP + HYXN => PPi + H+ + IMP  (cytosol)
   Genes: cdf:CD630_26910 or cdf:CD630_32310

29. ADENYLOSUCCINATE-SYNTHASE-RXN (rxn27686_c), EC 6.3.4.4
   GTP + L-Aspartate + IMP => Phosphate + GDP + 2 H+ + Adenylosuccinate  (cytosol)
   Genes: cdf:CD630_36550

30. 6-N-(1,2-dicarboxyethyl)AMP AMP-lyase (rxn27708_c), EC 4.3.2.2
   Adenylosuccinate <=> AMP + Fumarate  (cytosol)
   Genes: cdf:CD630_13340

31. 6-N-(1,2-Dicarboxyethyl)Amp Amp-Lyase (rxn35698_c), EC 4.3.2.2
   SAICAR <=> Fumarate + AICAR  (cytosol)
   Genes: cdf:CD630_13340

32. 10-Formyltetrahydrofolate:5'-phosphoribosyl-5-amino-4- (rxn27692_c), EC 2.1.2.3
   10-Formyltetrahydrofolate + AICAR <=> FAICAR + Tetrahydrofolate  (cytosol)
   Genes: lld:P620_08300 or cdf:CD630_08410 or cdf:CD630_02230

33. Phosphoribosylglycinamide Formyltransferase (rxn32750_c), EC 2.1.2.2
   10-Formyltetrahydrofolate + GAR <=> H+ + Tetrahydrofolate + N-Formyl-GAR  (cytosol)
   Genes: cdf:CD630_02220

34. Phosphoribosylformylglycinamidine Synthase (rxn32174_c), EC 6.3.5.3
   N-Formyl-GAR + H2O + ATP + L-Glutamine => 5'-Phosphoribosylformylglycinamidine + ADP + Phosphate + L-Glutamate + H+  (cytosol)
   Genes: hco:LOKO_01542 or cdf:CD630_02250

35. Phosphoribosylformylglycinamidine Cyclo-Ligase (rxn32851_c), EC 6.3.3.1
   ATP + 5'-Phosphoribosylformylglycinamidine <=> AIR + ADP + Phosphate + H+  (cytosol)
   Genes: clt:CM240_2724 or bpro:PMF13cell1_05378 or erm:EYR00_11420 or cdf:CD630_02210

36. IMP 1,2-hydrolase (decyclizing) (rxn30710_c), EC 2.1.2.3, 3.5.4.10
   FAICAR => H2O + IMP  (cytosol)
   Genes: lld:P620_08300 or cdf:CD630_08410 or cdf:CD630_02230

37. Adenine aminohydrolase (rxn00926_c), EC 3.5.4.2
   H2O + H+ + Adenine <=> NH3 + HYXN  (cytosol)
   Genes: pdf:CD630DERM_18200 or pdc:CDIF630_02022

38. N-Ribosyladenine Ribohydrolase (rxn37586_c), EC 3.2.2.1, 3.2.2.7
   H2O + Adenosine <=> Adenine + beta-D-Ribofuranose  (cytosol)
   Genes: cdf:CD630_16820

39. Purine Nucleoside Phosphorylase (rxn30188_c), EC 2.4.2.1
   Adenosine + Phosphate <=> Adenine + Ribose 1-phosphate  (cytosol)
   Genes: ols:Olsu_1422 or cdf:CD630_12240 or cdf:CD630_16600

40. Deoxyadenosine:orthophosphate ribosyltransferase (rxn01859_c), EC 2.4.2.1
   Adenine + deoxyribose-1-phosphate => Deoxyadenosine + Phosphate  (cytosol)
   Genes: ols:Olsu_1422 or cdf:CD630_12240

41. ADENPRIBOSYLTRAN-RXN (rxn38024_c), EC 2.4.2.7, 2.4.2.8
   PRPP + Adenine => PPi + AMP + H+  (cytosol)
   Genes: cdf:CD630_26910 or cdf:CD630_27450 or syf:Synpcc7942_2454 or cdf:CD630_32310

42. Inosine 5'-triphosphate pyrophosphohydrolase (rxn32148_c), EC 3.6.1.-, 3.6.1.19, 3.6.1.8
   ITP + H2O => IMP + PPi + 2 H+  (cytosol)
   Genes: fat:DVK85_12320 or ntr:B0W44_04475 or cst:CLOST_0588

43. 2',3'-Cyclic GMP 3'-nucleotidohydrolase (rxn19339_c), EC 3.1.4.16
   2',3'-Cyclic GMP + H2O <=> Gp + H+  (cytosol)
   Genes: cck:Ccar_23420 or psor:RSJ16_04590 or psor:RSJ16_04585

44. 3'-nucleotidase (GMP) (rxn17765_c), EC 3.1.3.6
   H2O + Gp => Phosphate + Guanosine  (cytosol)
   Genes: cck:Ccar_23420 or psor:RSJ16_04590 or psor:RSJ16_04585

45. 2',3'-Cyclic AMP 3'-nucleotidohydrolase (rxn19338_c), EC 3.1.4.16
   2',3'-Cyclic AMP + H2O <=> 3'-AMP + H+  (cytosol)
   Genes: cck:Ccar_23420 or psor:RSJ16_04590 or psor:RSJ16_04585

46. 3'-Adenosine monophosphate phosphohydrolase (rxn17763_c), EC 3.1.3.6
   H2O + 3'-AMP => Phosphate + Adenosine  (cytosol)
   Genes: cck:Ccar_23420 or psor:RSJ16_04590 or psor:RSJ16_04585

47. 5'-Nucleotidase (rxn31973_c), EC 3.1.3.5
   H2O + AMP => Phosphate + Adenosine  (cytosol)
   Genes: cck:Ccar_23420 or cdf:CD630_25370 or caqu:CAQU_08040 or tco:Theco_1499

48. 2'-Deoxyadenosine 5'-monophosphate phosphohydrolase (rxn33474_c), EC 3.1.3.5
   dAMP + H2O => Phosphate + Deoxyadenosine  (cytosol)
   Genes: cck:Ccar_23420 or cdf:CD630_25370 or caqu:CAQU_08040 or tco:Theco_1499

49. Adenylate Cyclase, Nucleus (rxn35429_c), EC 4.6.1.1
   ATP => cAMP + PPi + H+  (cytosol)
   Genes: dsf:UWK_00157 or aba:Acid345_2395 or rhl:LPU83_pLPU83d0820 or ssan:NX02_18145 or lbo:LBWT_16550 or arp:NIES39_E02730 or rga:RGR602_CH00817 or oxy:HCG48_15465 or hhg:XM38_019390 or ter:Tery_3412 or spkc:KC8_06955 or cap:CLDAP_05270 or bof:FQV39_14950 or lfs:HFV01_24045 or moc:BB934_28650 or mic:Mic7113_5472 or sulr:B649_05835 or lep:Lepto7376_1083 or len:LEP3755_10520 or arp:NIES39_A07050

50. Adenosine 3',5'-Phosphate 5'-Nucleotidohydrolase, Nucleus (rxn35432_c), EC 3.1.4.17, 3.1.4.53
   H2O + cAMP => AMP + H+  (cytosol)
   Genes: ccoh:SAMEA4530647_0482 or nir:NSED_07505 or fsy:FsymDg_3445 or niw:Nisw_07075

51. Guanylate Cyclase, Nucleus (rxn35443_c), EC 4.6.1.1, 4.6.1.2
   GTP => cGMP + PPi + H+  (cytosol)
   Genes: dsf:UWK_00157 or aba:Acid345_2395 or rhl:LPU83_pLPU83d0820 or ssan:NX02_18145 or lbo:LBWT_16550 or arp:NIES39_E02730 or rga:RGR602_CH00817 or oxy:HCG48_15465 or hhg:XM38_019390 or ter:Tery_3412 or spkc:KC8_06955 or cap:CLDAP_05270 or bof:FQV39_14950 or lfs:HFV01_24045 or moc:BB934_28650 or mic:Mic7113_5472 or sulr:B649_05835 or lep:Lepto7376_1083 or len:LEP3755_10520 or arp:NIES39_A07050

52. Gtp Diphosphokinase (rxn33193_c), EC 2.7.6.5
   ATP + GTP <=> Guanosine 5'-triphosphate,3'-diphosphate + AMP + 2 H+  (cytosol)
   Genes: cdf:CD630_27440 or aqt:FN924_06445 or cdf:CD630_03450

53. Guanosine-5'-Triphosphate,3'-Diphosphate Pyrophosphatase (rxn33412_c), EC 3.6.1.11, 3.6.1.40
   H2O + Guanosine 5'-triphosphate,3'-diphosphate => Phosphate + H+ + Guanosine 3',5'-bis(diphosphate)  (cytosol)
   Genes: cdf:CD630_34910 or tid:Thein_0147

54. Guanosine-3',5'-bis(diphosphate) 3'-pyrophosphohydrolase (rxn33062_c), EC 3.1.7.2
   Guanosine 3',5'-bis(diphosphate) + H2O => PPi + GDP  (cytosol)
   Genes: cdf:CD630_27440

55. GTP:pyruvate 2-O-phosphotransferase (rxn35442_c), EC 2.7.1.40
   GDP + Phosphoenolpyruvate + H+ <=> Pyruvate + GTP  (cytosol)
   Genes: cdf:CD630_33940

56. dATP:pyruvate O2-phosphotransferase (rxn35430_c), EC 2.7.1.40
   dGDP + Phosphoenolpyruvate + H+ <=> Pyruvate + dGTP  (cytosol)
   Genes: cdf:CD630_33940

57. dATP:pyruvate 2-O-phosphotransferase (rxn35439_c), EC 2.7.1.40
   dADP + Phosphoenolpyruvate + H+ <=> dATP + Pyruvate  (cytosol)
   Genes: cdf:CD630_33940

58. 2'-Deoxyguanosine 5'-triphosphate diphosphohydrolase (rxn32974_c), EC 3.6.1.-, 3.6.1.19
   dGTP + H2O => dGMP + PPi + 2 H+  (cytosol)
   Genes: fat:DVK85_12320 or ntr:B0W44_04475 or cst:CLOST_0588

59. 2'-Deoxyguanosine 5'-monophosphate phosphohydrolase (rxn32378_c), EC 3.1.3.5
   H2O + dGMP => Phosphate + Deoxyguanosine  (cytosol)
   Genes: cck:Ccar_23420 or cdf:CD630_25370 or caqu:CAQU_08040 or tco:Theco_1499

60. Dgmp Phosphotransferase (rxn32939_c), EC 2.7.4.12, 2.7.4.8
   ATP + H+ + dGMP <=> ADP + dGDP  (cytosol)
   Genes: cdf:CD630_25880

61. 2'-Deoxyguanosine 5'-diphosphate:oxidized-thioredoxin (rxn30429_c), EC 1.17.4.1
   GDP + trdrd <=> H2O + dGDP + trdox  (cytosol)
   Genes: cdf:CD630_29940 or cdf:CD630_29950 or con:TQ29_02785 or cdf:CD630_12610

62. 2'-Deoxyadenosine 5'-diphosphate:oxidized-thioredoxin (rxn30428_c), EC 1.17.4.1
   ADP + trdrd <=> H2O + dADP + trdox  (cytosol)
   Genes: cdf:CD630_29940 or cdf:CD630_29950 or con:TQ29_02785 or cdf:CD630_12610

63. Atp:Damp Phosphotransferase (rxn32473_c), EC 2.7.4.11, 2.7.4.3
   ATP + H+ + dAMP <=> ADP + dADP  (cytosol)
   Genes: cdf:CD630_00910

64. 1-(5'-Phosphoribosyl)-5-Amino-4-Imidazolecarboxamide:Pyrophosphate Phosphoribosyltransferase (rxn03039_c), EC 2.4.2.7
   5-Amino-4-imidazolecarboxyamide + PRPP => AICAR + PPi + H+  (cytosol)
   Genes: cdf:CD630_27450 or syf:Synpcc7942_2454

65. 5-carboxyamino-1-(5-phospho-D-ribosyl)imidazole carboxymutase (rxn05115_c), EC 5.4.99.18
   5'-Phosphoribosyl-4-carboxy-5-aminoimidazole => 5-phosphoribosyl-5-carboxyaminoimidazole + H+  (cytosol)
   Genes: cdf:CD630_02180 or apr:Apre_1105

66. 3.6.4.9-RXN (rxn38233_c), EC 3.6.1.15, 3.6.1.3, 3.6.1.5
   H2O + ATP => ADP + Phosphate + H+  (cytosol)
   Genes: aaxa:NCTC10138_00241 or saf:SULAZ_1426 or lacs:H4075_07010 or dvl:Dvul_0060 or cia:BEN51_12455 or play:DNR44_009970 or ssg:Selsp_1416 or cdf:CD630_21150

67. Adp-Ribose Pyrophosphatase (rxn28560_c), EC 3.6.1.-, 3.6.1.13, 3.6.1.21
   ADPribose + H2O => AMP + 2 H+ + ribose-5-phosphate  (cytosol)
   Genes: cdf:CD630_17650 or cdf:CD630_12200 or cac:CA_C1854 or erwi:GN242_01520 or mla:Mlab_0185

68. Phosphoribosylaminoimidazole-Succinocarboxamide Synthetase (rxn37546_c), EC 6.3.2.6
   ATP + L-Aspartate + 5'-Phosphoribosyl-4-carboxy-5-aminoimidazole => SAICAR + ADP + Phosphate + 2 H+  (cytosol)
   Genes: cdf:CD630_04890 or cdf:CD630_02190

69. P1,P4-Bis(5'-nucleosyl)-tetraphosphate nucleotidohydrolase (rxn02020_c), EC 3.6.1.17
   XppppX + H2O => H+ + XMP + XTP  (cytosol)
   Genes: tth:TT_C1859

70. XTP pyrophosphohydrolase (rxn01962_c), EC 3.6.1.-, 3.6.1.19, 3.6.1.66
   XTP + H2O => XMP + PPi + 2 H+  (cytosol)
   Genes: fat:DVK85_12320 or ntr:B0W44_04475 or cst:CLOST_0588

71. Bis(5'-Nucleosyl)-Tetraphosphatase (Asymmetrical) (rxn32324_c), EC 3.6.1.17
   GppppG + H2O => GTP + H+ + GMP  (cytosol)
   Genes: tth:TT_C1859

72. Allantoate deiminase (rxn33359_c), EC 3.5.3.9
   Allantoate + H2O + 2 H+ <=> Ureidoglycine + CO2 + NH3  (cytosol)
   Genes: cdf:CD630_20270

73. APS:ATP adenylyltransferase (rxn35431_c), EC 2.7.7.53
   ATP + APS => Sulfate + H+ + AppppA  (cytosol)
   Genes: mets:DK389_12320

74. P1,P4-Bis(5'-Adenosyl)-Tetraphosphate Adenylohydrolase (rxn00133_c), EC 3.6.1.17, 3.6.1.61
   AppppA + H2O <=> ATP + AMP + H+  (cytosol)
   Genes: tth:TT_C1859 or dpd:Deipe_3189

75. ADP:ATP adenylyltransferase (rxn35428_c), EC 2.7.7.53
   ATP + ADP => Phosphate + H+ + AppppA  (cytosol)
   Genes: mets:DK389_12320

76. Adenylokinase (rxn27685_c), EC 2.7.4.3
   ATP + AMP + H+ <=> 2 ADP  (cytosol)
   Genes: cdf:CD630_00910

77. Glutamine Ribosylpyrophosphate 5-Phosphate Amidotransferase (rxn28100_c), EC 2.4.2.14
   H2O + L-Glutamine + PRPP => PPi + L-Glutamate + H+ + 5-Phosphoribosylamine  (cytosol)
   Genes: cdf:CD630_02200

78. Phosphoribosylglycinamide Synthetase (rxn27916_c), EC 6.3.4.13
   5-Phosphoribosylamine + ATP + Glycine => GAR + ADP + Phosphate + H+  (cytosol)
   Genes: cdf:CD630_02240

79. Bis(5'-Adenosyl)-Triphosphatase (rxn35437_c), EC 3.6.1.29
   ApppA + H2O => ADP + AMP + H+  (cytosol)
   Genes: kdi:Krodi_0287

Genes: azz:DEW08_13305, dvn:HQ394_03370, age:AA314_06455, ebi:EbC_35320, siw:GH266_22410, cace:CACET_c13400, ols:Olsu_1422, cdf:CD630_12240, cdf:CD630_16600, fat:DVK85_12320, ntr:B0W44_04475, cst:CLOST_0588, cdf:CD630_26910, cdf:CD630_32310, cdf:CD630_27450, syf:Synpcc7942_2454, cdf:CD630_23300, esg:EsVE80_15250, cck:Ccar_23420, psor:RSJ16_04590, psor:RSJ16_04585, cdf:CD630_25370, caqu:CAQU_08040, tco:Theco_1499, rob:CK5_30690, fpla:A4U99_00270, mta:Moth_1999, ssm:Spirs_2729, azl:AZL_c04690, dsf:UWK_00157, aba:Acid345_2395, rhl:LPU83_pLPU83d0820, ssan:NX02_18145, lbo:LBWT_16550, arp:NIES39_E02730, rga:RGR602_CH00817, oxy:HCG48_15465, hhg:XM38_019390, ter:Tery_3412, spkc:KC8_06955, cap:CLDAP_05270, bof:FQV39_14950, lfs:HFV01_24045, moc:BB934_28650, mic:Mic7113_5472, sulr:B649_05835, lep:Lepto7376_1083, len:LEP3755_10520, arp:NIES39_A07050, cdf:CD630_27440, aqt:FN924_06445, cdf:CD630_03450, cdf:CD630_33940, ccoh:SAMEA4530647_0482, nir:NSED_07505, fsy:FsymDg_3445, niw:Nisw_07075, cdf:CD630_29940, cdf:CD630_29950, con:TQ29_02785, cdf:CD630_12610, lld:P620_08300, cdf:CD630_08410, cdf:CD630_02230, cdf:CD630_02240, cdf:CD630_02180, apr:Apre_1105, aaxa:NCTC10138_00241, saf:SULAZ_1426, lacs:H4075_07010, dvl:Dvul_0060, cia:BEN51_12455, play:DNR44_009970, ssg:Selsp_1416, cdf:CD630_21150, pdf:CD630DERM_18200, pdc:CDIF630_02022, cdf:CD630_17650, cdf:CD630_12200, cac:CA_C1854, erwi:GN242_01520, mla:Mlab_0185, cdf:CD630_16820, cdf:CD630_23350, mfs:MFS40622_0148, mka:MK1600, nir:NSED_00660, mru:mru_1208, hco:LOKO_01542, cdf:CD630_02250, cdf:CD630_04890, cdf:CD630_02190, cdf:CD630_17470, tth:TT_C1859, dpd:Deipe_3189, cdf:CD630_16630, cdf:CD630_20270, mets:DK389_12320, cdf:CD630_02220, cdf:CD630_00910, cdf:CD630_01980, clt:CM240_2724, bpro:PMF13cell1_05378, erm:EYR00_11420, cdf:CD630_02210, cdf:CD630_25880, cdf:CD630_13340, cdf:CD630_34910, tid:Thein_0147, kgy:EHF36_08190, cdf:CD630_02200, cdf:CD630_36550, kdi:Krodi_0287